# Metabolic pathways - Cucumis melo (muskmelon) (part 6 of 13)
KEGG pathway cmo01100
Organism: Cucumis melo (muskmelon) (Eukaryotes > Plants > Eudicots > Cucumber family)
Derived from the reference map by orthology, which does not show that the pathway is active here.

UDP-Xyl/L-Ara biosynthesis, UDP-Glc => UDP-Xyl => UDP-L-Ala (module M00997, complete in this genome):
2. UDP-glucuronate <=> UDP-D-xylose. UDP-glucuronate <=> UDP-D-xylose + CO2 (R01384, EC 4.1.1.35). Catalysed by UDP-glucuronate decarboxylase: 103486417, 103494769, 103497844, 103500214, 103501635; UDP-apiose/xylose synthase: 103497985.
3. UDP-D-xylose <=> UDP-L-arabinose. UDP-L-arabinose <=> UDP-D-xylose (R01473, EC 5.1.3.5). Catalysed by UDP-arabinose 4-epimerase: 103484286, 103498322.

Sulfoquinovosyldiacylglycerol (SQDG) biosynthesis, glucose-1P => SQDG (module M01048, complete in this genome):
1. D-Glucose 1-phosphate <=> UDP-glucose. Reaction R00289 (103488391, 103496813, 103485690, 103485587), as in step 1 of module M00854.
2. UDP-glucose <=> UDP-6-sulfoquinovose. UDP-glucose + Sulfite <=> UDP-6-sulfoquinovose + H2O (R05775, EC 3.13.1.1). Catalysed by UDP-sulfoquinovose synthase: 103493661.
3. UDP-6-sulfoquinovose + 1,2-Diacyl-sn-glycerol <=> Sulfoquinovosyldiacylglycerol. UDP-6-sulfoquinovose + 1,2-Diacyl-sn-glycerol <=> Sulfoquinovosyldiacylglycerol + UDP (R06867). Catalysed by sulfoquinovosyltransferase: 103486318.

UDP-L-Rha biosynthesis, UDP-Glc => UDP-L-Rha (module M01021, complete in this genome):
1. UDP-glucose <=> UDP-4-dehydro-6-deoxy-D-glucose. UDP-glucose <=> UDP-4-dehydro-6-deoxy-D-glucose + H2O (R00293, EC 4.2.1.76). Catalysed by UDP-glucose 4,6-dehydratase: 103488221, 103492941.
2. UDP-4-dehydro-6-deoxy-D-glucose <=> UDP-4-keto-rhamnose (R08704, EC 1.1.1.-, 5.1.3.-). Catalysed by 3,5-epimerase/4-reductase: 103482697.
3. UDP-4-keto-rhamnose <=> UDP-L-rhamnose. UDP-4-keto-rhamnose + NADPH + H+ <=> UDP-L-rhamnose + NADP+ (R08705, EC 1.1.1.-). Catalysed by 3,5-epimerase/4-reductase: 103482697.

UDP-GlcA biosynthesis, myo-inositol => GlcA => UDP-GlcA (module M00994, complete in this genome):
1. myo-Inositol <=> D-Glucuronate. myo-Inositol + Oxygen <=> D-Glucuronate + H2O (R01184, EC 1.13.99.1). Catalysed by inositol oxygenase: 103489984, 103492281, 103498333.
2. D-Glucuronate <=> D-Glucuronate 1-phosphate. ATP + D-Glucuronate <=> ADP + D-Glucuronate 1-phosphate (R01476, EC 2.7.1.43). Catalysed by glucuronokinase: 103498117.
3. D-Glucuronate 1-phosphate <=> UDP-glucuronate. UTP + D-Glucuronate 1-phosphate <=> Diphosphate + UDP-glucuronate (R01381, EC 2.7.7.64). Catalysed by UDP-sugar pyrophosphorylase: 103485690.

Assimilatory sulfate reduction, plants, sulfate => H2S (module M00987, complete in this genome):
1. Sulfate <=> Adenylyl sulfate. ATP + Sulfate <=> Diphosphate + Adenylyl sulfate (R00529, EC 2.7.7.4). Catalysed by 3'-phosphoadenosine 5'-phosphosulfate synthase: 103483665, 103491225, 103503887.
2. Adenylyl sulfate <=> Sulfite. AMP + Sulfite + Glutathione disulfide <=> Adenylyl sulfate + 2 Glutathione (R05717, EC 1.8.4.9). Catalysed by adenylyl-sulfate reductase (glutathione): 103484617, 103485224.
3. Sulfite <=> Hydrogen sulfide. Hydrogen sulfide + 6 Oxidized ferredoxin + 3 H2O <=> Sulfite + 6 Reduced ferredoxin + 6 H+ (R00859, EC 1.8.7.1). Catalysed by sulfite reductase (ferredoxin): 103492027.

Cysteine biosynthesis, serine => cysteine (module M00021, complete in this genome):
1. L-Serine <=> O-Acetyl-L-serine. L-Serine + Acetyl-CoA <=> O-Acetyl-L-serine + CoA (R00586, EC 2.3.1.30). Catalysed by serine O-acetyltransferase: 103485187, 103501225, 103503685.
2. O-Acetyl-L-serine + Hydrogen sulfide <=> L-Cysteine. O-Acetyl-L-serine + Hydrogen sulfide <=> L-Cysteine + Acetate (R00897, EC 2.5.1.47). Catalysed by cysteine synthase: 103488872, 103492247, 103492248, 103492249, 103492251, 103495826, 103501244; L-3-cyanoalanine synthase/ cysteine synthase: 103497706.

Polyamine biosynthesis, arginine => ornithine => putrescine (module M00134, complete in this genome):
1. L-Arginine <=> L-Ornithine. L-Arginine + H2O <=> L-Ornithine + Urea (R00551, EC 3.5.3.1). Catalysed by arginase: 103499015.
2. L-Ornithine <=> Putrescine. L-Ornithine <=> Putrescine + CO2 (R00670, EC 4.1.1.17). Catalysed by ornithine decarboxylase: 103488379.

Glutathione biosynthesis, glutamate => glutathione (module M00118, complete in this genome):
1. L-Glutamate <=> gamma-L-Glutamyl-L-cysteine. ATP + L-Glutamate + L-Cysteine <=> ADP + Orthophosphate + gamma-L-Glutamyl-L-cysteine (R00894, EC 6.3.2.2). Catalysed by glutamate---cysteine ligase: 103482747.
2. gamma-L-Glutamyl-L-cysteine <=> Glutathione. ATP + gamma-L-Glutamyl-L-cysteine + Glycine <=> ADP + Orthophosphate + Glutathione (R00497, EC 6.3.2.3). Catalysed by glutathione synthase: 103492200.

Sphingosine degradation (module M00100, complete in this genome):
1. Sphingosine <=> Sphingosine 1-phosphate. Sphingosine + ATP <=> Sphingosine 1-phosphate + ADP (R01926, EC 2.7.1.91). Catalysed by sphingosine kinase: 103484546.
2. Sphingosine 1-phosphate <=> Ethanolamine phosphate. Sphingosine 1-phosphate <=> Ethanolamine phosphate + Hexadecenal (R06516, EC 4.1.2.27). Catalysed by sphinganine-1-phosphate aldolase: 103498855.

Plastoquinone biosynthesis, homogentisate + solanesyl-PP => plastoquinol (module M00933, complete in this genome):
1. Homogentisate + all-trans-Nonaprenyl diphosphate <=> 2-Methyl-6-solanyl-1,4-benzoquinol. Homogentisate + all-trans-Nonaprenyl diphosphate <=> 2-Methyl-6-solanyl-1,4-benzoquinol + Diphosphate + CO2 (R08782, EC 2.5.1.117). Catalysed by homogentisate solanesyltransferase: 103486726, 103486727.
2. 2-Methyl-6-solanyl-1,4-benzoquinol <=> Plastoquinol-9. S-Adenosyl-L-methionine + 2-Methyl-6-solanyl-1,4-benzoquinol <=> S-Adenosyl-L-homocysteine + Plastoquinol-9 (R10709, EC 2.1.1.295). Catalysed by MPBQ/MSBQ methyltransferase: 103491265.

UDP-L-Ara biosynthesis, L-Ala => UDP-L-Ala (module M00998, complete in this genome):
1. L-Arabinose <=> beta-L-Arabinose 1-phosphate. ATP + L-Arabinose <=> ADP + beta-L-Arabinose 1-phosphate (R01754, EC 2.7.1.46). Catalysed by L-arabinokinase: 103495738, 103503733.
2. beta-L-Arabinose 1-phosphate <=> UDP-L-arabinose. UTP + beta-L-Arabinose 1-phosphate <=> Diphosphate + UDP-L-arabinose (R03077, EC 2.7.7.64). Catalysed by UDP-sugar pyrophosphorylase: 103485690.

GDP-L-Fuc biosynthesis, GDP-Man => GDP-L-Fuc (module M01016, complete in this genome):
1. GDP-mannose <=> GDP-4-dehydro-6-deoxy-D-mannose. GDP-mannose <=> GDP-4-dehydro-6-deoxy-D-mannose + H2O (R00888, EC 4.2.1.47). Catalysed by GDPmannose 4,6-dehydratase: 103493184.
2. GDP-4-dehydro-6-deoxy-D-mannose <=> GDP-L-fucose. GDP-L-fucose + NADP+ <=> GDP-4-dehydro-6-deoxy-D-mannose + NADPH + H+ (R05692, EC 1.1.1.271). Catalysed by GDP-L-fucose synthase: 103493500.

GDP-L-Fuc biosynthesis, L-Fuc => GDP-L-Fuc (module M01001, complete in this genome):
1. L-Fucose <=> L-Fucose 1-phosphate. ATP + L-Fucose <=> ADP + L-Fucose 1-phosphate (R03161, EC 2.7.1.52). Catalysed by fucokinase / fucose-1-phosphate guanylyltransferase: 103483166.
2. L-Fucose 1-phosphate <=> GDP-L-fucose. GTP + L-Fucose 1-phosphate <=> Diphosphate + GDP-L-fucose (R01951, EC 2.7.7.30). Catalysed by fucokinase / fucose-1-phosphate guanylyltransferase: 103483166.

Citrate cycle (TCA cycle, Krebs cycle) (module M00009, partly present):
1. Acetyl-CoA + Oxaloacetate <=> Citrate. Reaction R00351 (103496336, 103499882), as in step 1 of module M00010.
2. Citrate <=> Isocitrate. Reaction R01325 (103485166, 103495599), as in step 2 of module M00010. Then: Reaction R01900 (103485166, 103495599), as in step 2 of module M00010. Alternatively: Reaction R01324 (103485166, 103495599), as in step 2 of module M00010.
3. Isocitrate <=> 2-Oxoglutarate. Reaction R01899 (103498090, 103501355), as in step 3 of module M00010. Then: Reaction R00268 (103498090, 103501355), as in step 3 of module M00010. Alternatively: Reaction R00267 (103498090, 103501355), as in step 3 of module M00010. Alternatively: Reaction R00709 (103485186, 103490459, 103491169), as in step 3 of module M00010.
4. 2-Oxoglutarate + Enzyme N6-(lipoyl)lysine => [Dihydrolipoyllysine-residue succinyltransferase] S-succinyldihydrolipoyllysine. 2-Oxoglutarate + Thiamin diphosphate <=> 3-Carboxy-1-hydroxypropyl-ThPP + CO2 (R00621, EC 1.2.4.2). Catalysed by 2-oxoglutarate dehydrogenase E1 component: 103500204, 103501642. Then: 3-Carboxy-1-hydroxypropyl-ThPP + Enzyme N6-(lipoyl)lysine <=> [Dihydrolipoyllysine-residue succinyltransferase] S-succinyldihydrolipoyllysine + Thiamin diphosphate (R03316, EC 1.2.4.2). Catalysed by 2-oxoglutarate dehydrogenase E1 component: 103500204, 103501642. Alternatively: 2-Oxoglutarate + Enzyme N6-(lipoyl)lysine <=> [Dihydrolipoyllysine-residue succinyltransferase] S-succinyldihydrolipoyllysine + CO2 (R01700, EC 1.2.4.2). Catalysed by 2-oxoglutarate dehydrogenase E1 component: 103500204, 103501642.
5. [Dihydrolipoyllysine-residue succinyltransferase] S-succinyldihydrolipoyllysine => Succinyl-CoA + Enzyme N6-(dihydrolipoyl)lysine. Succinyl-CoA + Enzyme N6-(dihydrolipoyl)lysine <=> CoA + [Dihydrolipoyllysine-residue succinyltransferase] S-succinyldihydrolipoyllysine (R02570, EC 2.3.1.61). Catalysed by 2-oxoglutarate dehydrogenase E2 component (dihydrolipoamide succinyltransferase): 103490134.
6. Enzyme N6-(dihydrolipoyl)lysine <=> Enzyme N6-(lipoyl)lysine. Reaction R07618 (103483908, 103497765, 103497796), as in step 4 of module M00036.
7. Succinyl-CoA <=> Succinate. GTP + Succinate + CoA <=> GDP + Orthophosphate + Succinyl-CoA (R00432, EC 6.2.1.4). Catalysed by succinyl-CoA synthetase alpha subunit: 103504689; succinyl-CoA synthetase beta subunit: 103498914. Alternatively: ITP + Succinate + CoA <=> IDP + Orthophosphate + Succinyl-CoA (R00727, EC 6.2.1.4). Catalysed by succinyl-CoA synthetase alpha subunit: 103504689; succinyl-CoA synthetase beta subunit: 103498914.
8. Succinate <=> Fumarate. Quinone + Succinate <=> Hydroquinone + Fumarate (R02164, EC 1.3.5.1). Catalysed by succinate dehydrogenase (ubiquinone) flavoprotein subunit: 103494381; succinate dehydrogenase (ubiquinone) iron-sulfur subunit: 103491745, 103494867, 103494868.
9. Fumarate <=> (S)-Malate. (S)-Malate <=> Fumarate + H2O (R01082, EC 4.2.1.2). Catalysed by fumarate hydratase, class II: 103494751.
10. (S)-Malate <=> Oxaloacetate. Reaction R00342 (103483128, 103499421, 103484892, 103492856, 103492923, 103494326), as in step 6 of module M00012.

Cholesterol biosynthesis, FPP => cholesterol (module M00101, partly present):
1. trans,trans-Farnesyl diphosphate <=> Presqualene diphosphate. 2 trans,trans-Farnesyl diphosphate <=> Diphosphate + Presqualene diphosphate (R00702, EC 2.5.1.21). Catalysed by farnesyl-diphosphate farnesyltransferase: 103499718.
2. Presqualene diphosphate <=> Squalene. Presqualene diphosphate + NADPH + H+ <=> Diphosphate + Squalene + NADP+ (R02872, EC 2.5.1.21). Catalysed by farnesyl-diphosphate farnesyltransferase: 103499718.
3. Squalene <=> (S)-2,3-Epoxysqualene. Squalene + Oxygen + [Reduced NADPH---hemoprotein reductase] <=> (S)-2,3-Epoxysqualene + [Oxidized NADPH---hemoprotein reductase] + H2O (R02874, EC 1.14.14.17). Catalysed by squalene monooxygenase: 103487810, 103493632, 103495674.
4. (S)-2,3-Epoxysqualene <=> Lanosterol. Reaction R03199. No gene is listed for this step.
5. Lanosterol <=> 4,4-Dimethyl-5alpha-cholesta-8,14,24-trien-3beta-ol. Lanosterol + 3 [Reduced NADPH---hemoprotein reductase] + 3 Oxygen <=> 4,4-Dimethyl-5alpha-cholesta-8,14,24-trien-3beta-ol + Formate + 3 [Oxidized NADPH---hemoprotein reductase] + 4 H2O (R05640, EC 1.14.14.154). Catalysed by sterol 14alpha-demethylase: 103494635.
6. 4,4-Dimethyl-5alpha-cholesta-8,14,24-trien-3beta-ol <=> 14-Demethyllanosterol. 14-Demethyllanosterol + NADP+ <=> 4,4-Dimethyl-5alpha-cholesta-8,14,24-trien-3beta-ol + NADPH + H+ (R05639, EC 1.3.1.70). Catalysed by Delta14-sterol reductase: 103486569.
7. 14-Demethyllanosterol <=> 4alpha-Methylzymosterol-4-carboxylate. Reaction R07509. No gene is listed for this step.
8. 4alpha-Methylzymosterol-4-carboxylate <=> 3-Keto-4-methylzymosterol. Reaction R07494. No gene is listed for this step.
9. 3-Keto-4-methylzymosterol <=> 4alpha-Methylzymosterol. Reaction R07495. No gene is listed for this step.
10. 4alpha-Methylzymosterol <=> 4alpha-Carboxy-5alpha-cholesta-8,24-dien-3beta-ol. Reaction R12403. No gene is listed for this step.
11. 4alpha-Carboxy-5alpha-cholesta-8,24-dien-3beta-ol <=> Zymosterone. Reaction R12404. No gene is listed for this step.
12. Zymosterone <=> Zymosterol. Reaction R12405. No gene is listed for this step.
13. Zymosterol <=> 5alpha-Cholest-8-en-3beta-ol. Zymosterol + NADPH + H+ <=> 5alpha-Cholest-8-en-3beta-ol + NADP+ (R07498, EC 1.3.1.72). Catalysed by Delta24-sterol reductase: 103499124, 103499976.
14. 5alpha-Cholest-8-en-3beta-ol <=> Lathosterol. Lathosterol <=> 5alpha-Cholest-8-en-3beta-ol (R03353, EC 5.3.3.5). Catalysed by cholestenol Delta-isomerase: 103494647.
15. Lathosterol <=> 7-Dehydrocholesterol. Lathosterol + 2 Ferrocytochrome b5 + Oxygen + 2 H+ <=> 7-Dehydrocholesterol + 2 Ferricytochrome b5 + 2 H2O (R07215, EC 1.14.19.20). Catalysed by Delta7-sterol 5-desaturase: 103487532.
16. 7-Dehydrocholesterol <=> Cholesterol. Cholesterol + NAD+ <=> 7-Dehydrocholesterol + NADH + H+ (R01451, EC 1.3.1.21). Catalysed by 7-dehydrocholesterol reductase: 103500620. Alternatively: Cholesterol + NADP+ <=> 7-Dehydrocholesterol + NADPH + H+ (R01456, EC 1.3.1.21). Catalysed by 7-dehydrocholesterol reductase: 103500620.

GPI-anchor biosynthesis, core oligosaccharide (module M00065, partly present):
1. 1-Phosphatidyl-D-myo-inositol <=> (GlcNAc)1 (Ino-P)1. UDP-N-acetyl-D-glucosamine + 1-Phosphatidyl-D-myo-inositol <=> UDP + G00143 (R05916, EC 2.4.1.198). Catalysed by phosphatidylinositol N-acetylglucosaminyltransferase subunit A: 103492499; phosphatidylinositol N-acetylglucosaminyltransferase subunit H: 103490645; phosphatidylinositol N-acetylglucosaminyltransferase subunit C: 103498226; phosphatidylinositol N-acetylglucosaminyltransferase subunit Q: 103491163; phosphatidylinositol N-acetylglucosaminyltransferase subunit P: 103483422, 127149834; dolichol phosphate-mannose biosynthesis regulatory protein: 103490758.
2. (GlcNAc)1 (Ino-P)1 <=> (GlcN)1 (Ino-P)1. G00143 + H2O <=> G00144 + Acetate (R05917, EC 3.5.1.89). Catalysed by N-acetylglucosaminylphosphatidylinositol deacetylase: 103494031.
3. (GlcN)1 (Ino-P)1 <=> (GlcN)1 (Ino(acyl)-P)1. G00144 + Palmitoyl-CoA <=> G00145 + CoA (R05918, EC 2.3.-.-). Catalysed by glucosaminylphosphatidylinositol acyltransferase: 103490771.
4. (GlcN)1 (Ino(acyl)-P)1 <=> (GlcN)1 (Ino(acyl)-P)1 (Man)1. Dolichyl phosphate D-mannose + G00145 <=> Dolichyl phosphate + G00146 (R05919, EC 2.4.1.-). Catalysed by GPI mannosyltransferase 1 subunit M: 103490254; GPI mannosyltransferase 1 subunit X: 103486129, 103488085.
5. (GlcN)1 (Ino(acyl)-P)1 (Man)1 <=> (GlcN)1 (Ino(acyl)-P)1 (Man)2. G00146 + Dolichyl phosphate D-mannose <=> G13128 + Dolichyl phosphate (R12350, EC 2.4.1.-). Catalysed by GPI mannosyltransferase 2: 103492481.
6. (GlcN)1 (Ino(acyl)-P)1 (Man)2 <=> (GlcN)1 (Ino(acyl)-P)1 (Man)2 (EtN)1 (P)1. Reaction R12351. No gene is listed for this step.
7. (GlcN)1 (Ino(acyl)-P)1 (Man)2 (EtN)1 (P)1 <=> (GlcN)1 (Ino(acyl)-P)1 (Man)3 (EtN)1 (P)1. Dolichyl phosphate D-mannose + G00148 <=> Dolichyl phosphate + G00149 (R05922, EC 2.4.1.-). Catalysed by GPI mannosyltransferase 3: 103504543.
8. (GlcN)1 (Ino(acyl)-P)1 (Man)3 (EtN)1 (P)1 <=> (GlcN)1 (Ino(acyl)-P)1 (Man)3 (EtN)2 (P)2. Phosphatidylethanolamine + G00149 <=> 1,2-Diacyl-sn-glycerol + G13044 (R08107, EC 2.7.-.-). Catalysed by GPI ethanolamine phosphate transferase 2/3 subunit F: 103501211; GPI ethanolamine phosphate transferase 3 subunit O: 103488244.
9. (GlcN)1 (Ino(acyl)-P)1 (Man)3 (EtN)2 (P)2 <=> (GlcN)1 (Ino(acyl)-P)1 (Man)3 (EtN)3 (P)3. Phosphatidylethanolamine + G13044 <=> 1,2-Diacyl-sn-glycerol + G13152 (R12702, EC 2.7.-.-). Catalysed by GPI ethanolamine phosphate transferase 2/3 subunit F: 103501211; ethanolamine phosphate transferase 2 subunit G: 103484935.

Pimeloyl-ACP biosynthesis, BioC-BioH pathway, malonyl-ACP => pimeloyl-ACP (module M00572, partly present):
1. Malonyl-[acyl-carrier protein] <=> Malonyl-[acp] methyl ester. Reaction R09543. No gene is listed for this step.
2. Malonyl-[acp] methyl ester <=> 3-Ketoglutaryl-[acp] methyl ester. Malonyl-[acp] methyl ester + Malonyl-[acyl-carrier protein] <=> 3-Ketoglutaryl-[acp] methyl ester + CO2 + Acyl-carrier protein (R10115, EC 2.3.1.179). Catalysed by 3-oxoacyl-[acyl-carrier-protein] synthase II: 103487541, 103492394, 103496342.
3. 3-Ketoglutaryl-[acp] methyl ester <=> 3-Hydroxyglutaryl-[acp] methyl ester. 3-Ketoglutaryl-[acp] methyl ester + NADPH + H+ <=> 3-Hydroxyglutaryl-[acp] methyl ester + NADP+ (R10116, EC 1.1.1.100). Catalysed by 3-oxoacyl-[acyl-carrier protein] reductase: 103485974, 103487756, 103502971, 103502973.
4. 3-Hydroxyglutaryl-[acp] methyl ester <=> Enoylglutaryl-[acp] methyl ester. 3-Hydroxyglutaryl-[acp] methyl ester <=> Enoylglutaryl-[acp] methyl ester + H2O (R10117, EC 4.2.1.59). Catalysed by 3-hydroxyacyl-[acyl-carrier-protein] dehydratase: 103494410.
5. Enoylglutaryl-[acp] methyl ester <=> Glutaryl-[acp] methyl ester. Enoylglutaryl-[acp] methyl ester + NADPH + H+ <=> Glutaryl-[acp] methyl ester + NADP+ (R10118, EC 1.3.1.10). Catalysed by enoyl-[acyl-carrier protein] reductase I: 103491549, 103492498.
6. Glutaryl-[acp] methyl ester <=> 3-Ketopimeloyl-[acp] methyl ester. Glutaryl-[acp] methyl ester + Malonyl-[acyl-carrier protein] <=> 3-Ketopimeloyl-[acp] methyl ester + CO2 + Acyl-carrier protein (R10119, EC 2.3.1.179). Catalysed by 3-oxoacyl-[acyl-carrier-protein] synthase II: 103487541, 103492394, 103496342.
7. 3-Ketopimeloyl-[acp] methyl ester <=> 3-Hydroxypimeloyl-[acp] methyl ester. 3-Ketopimeloyl-[acp] methyl ester + NADPH + H+ <=> 3-Hydroxypimeloyl-[acp] methyl ester + NADP+ (R10120, EC 1.1.1.100). Catalysed by 3-oxoacyl-[acyl-carrier protein] reductase: 103485974, 103487756, 103502971, 103502973.
8. 3-Hydroxypimeloyl-[acp] methyl ester <=> Enoylpimeloyl-[acp] methyl ester. 3-Hydroxypimeloyl-[acp] methyl ester <=> Enoylpimeloyl-[acp] methyl ester + H2O (R10121, EC 4.2.1.59). Catalysed by 3-hydroxyacyl-[acyl-carrier-protein] dehydratase: 103494410.
9. Enoylpimeloyl-[acp] methyl ester <=> Pimeloyl-[acyl-carrier protein] methyl ester. Enoylpimeloyl-[acp] methyl ester + NADPH + H+ <=> Pimeloyl-[acyl-carrier protein] methyl ester + NADP+ (R10122, EC 1.3.1.10). Catalysed by enoyl-[acyl-carrier protein] reductase I: 103491549, 103492498.
10. Pimeloyl-[acyl-carrier protein] methyl ester <=> Pimeloyl-[acyl-carrier protein]. Reaction R09725. No gene is listed for this step.

Heme biosynthesis, bacteria, glutamyl-tRNA => coproporphyrin III => heme (module M00926, partly present):
1. L-Glutamyl-tRNA(Glu) <=> (S)-4-Amino-5-oxopentanoate. Reaction R04109 (103488151, 103495355), as in step 2 of module M00121.
2. (S)-4-Amino-5-oxopentanoate <=> 5-Aminolevulinate. Reaction R02272 (103495361), as in step 3 of module M00121.
3. 5-Aminolevulinate <=> Porphobilinogen. Reaction R00036 (103485385), as in step 4 of module M00121.
4. Porphobilinogen <=> Hydroxymethylbilane. Reaction R00084 (103500345), as in step 5 of module M00121.
5. Hydroxymethylbilane <=> Uroporphyrinogen III. Reaction R03165 (103487917), as in step 6 of module M00121.
6. Uroporphyrinogen III <=> Coproporphyrinogen III. Reaction R03197 (103492953, 103496724), as in step 7 of module M00121.
7. Coproporphyrinogen III <=> Coproporphyrin III. Coproporphyrinogen III + 3 Oxygen <=> Coproporphyrin III + 3 Hydrogen peroxide (R04178, EC 1.3.3.15). Catalysed by protoporphyrinogen/coproporphyrinogen III oxidase: 103485496, 103503703.
8. Coproporphyrin III <=> Fe-coproporphyrin III. Fe-coproporphyrin III + 2 H+ <=> Coproporphyrin III + Fe2+ (R11329, EC 4.99.1.9). Catalysed by protoporphyrin/coproporphyrin ferrochelatase: 103487793, 103496275.
9. Fe-coproporphyrin III <=> Heme. Reaction R11522. No gene is listed for this step.

KDO2-lipid A biosynthesis, Raetz pathway, LpxL-LpxM type (module M00060, partly present):
1. UDP-N-acetyl-alpha-D-glucosamine <=> UDP-3-O-(3-hydroxytetradecanoyl)-N-acetylglucosamine. (3R)-3-Hydroxytetradecanoyl-[acyl-carrier protein] + UDP-N-acetyl-alpha-D-glucosamine <=> Acyl-carrier protein + UDP-3-O-(3-hydroxytetradecanoyl)-N-acetylglucosamine (R04567, EC 2.3.1.129). Catalysed by UDP-N-acetylglucosamine acyltransferase: 103492309.
2. UDP-3-O-(3-hydroxytetradecanoyl)-N-acetylglucosamine <=> UDP-3-O-(3-hydroxytetradecanoyl)-D-glucosamine. UDP-3-O-(3-hydroxytetradecanoyl)-N-acetylglucosamine + H2O <=> UDP-3-O-(3-hydroxytetradecanoyl)-D-glucosamine + Acetate (R04587, EC 3.5.1.108). Catalysed by UDP-3-O-[3-hydroxymyristoyl] N-acetylglucosamine deacetylase: 103493448.
3. UDP-3-O-(3-hydroxytetradecanoyl)-D-glucosamine <=> UDP-2,3-bis(3-hydroxytetradecanoyl)glucosamine. UDP-3-O-(3-hydroxytetradecanoyl)-D-glucosamine + (3R)-3-Hydroxytetradecanoyl-[acyl-carrier protein] <=> UDP-2,3-bis(3-hydroxytetradecanoyl)glucosamine + Acyl-carrier protein (R04550, EC 2.3.1.191). Catalysed by UDP-3-O-[3-hydroxymyristoyl] glucosamine N-acyltransferase: 103484587.
4. UDP-2,3-bis(3-hydroxytetradecanoyl)glucosamine <=> Lipid X. Reaction R04549. No gene is listed for this step.
5. UDP-2,3-bis(3-hydroxytetradecanoyl)glucosamine + Lipid X <=> Lipid A disaccharide. UDP-2,3-bis(3-hydroxytetradecanoyl)glucosamine + Lipid X <=> UDP + Lipid A disaccharide (R04606, EC 2.4.1.182). Catalysed by lipid-A-disaccharide synthase: 103496344.
6. Lipid A disaccharide <=> 2,3,2'3'-Tetrakis(3-hydroxytetradecanoyl)-D-glucosaminyl-1,6-beta-D-glucosamine 1,4'-bisphosphate. ATP + Lipid A disaccharide <=> ADP + 2,3,2'3'-Tetrakis(3-hydroxytetradecanoyl)-D-glucosaminyl-1,6-beta-D-glucosamine 1,4'-bisphosphate (R04657, EC 2.7.1.130). Catalysed by tetraacyldisaccharide 4'-kinase: 103490135.
7. 2,3,2'3'-Tetrakis(3-hydroxytetradecanoyl)-D-glucosaminyl-1,6-beta-D-glucosamine 1,4'-bisphosphate <=> 3-Deoxy-D-manno-octulosonyl-lipid IV(A). 2,3,2'3'-Tetrakis(3-hydroxytetradecanoyl)-D-glucosaminyl-1,6-beta-D-glucosamine 1,4'-bisphosphate + CMP-3-deoxy-D-manno-octulosonate <=> 3-Deoxy-D-manno-octulosonyl-lipid IV(A) + CMP (R04658, EC 2.4.99.12). Catalysed by 3-deoxy-D-manno-octulosonic-acid transferase: 103500864.
8. 3-Deoxy-D-manno-octulosonyl-lipid IV(A) <=> KDO2-lipid IVA. 3-Deoxy-D-manno-octulosonyl-lipid IV(A) + CMP-3-deoxy-D-manno-octulosonate <=> KDO2-lipid IVA + CMP (R05074, EC 2.4.99.13). Catalysed by 3-deoxy-D-manno-octulosonic-acid transferase: 103500864.
9. KDO2-lipid IVA <=> Lauroyl-KDO2-lipid IV(A). Reaction R05146. No gene is listed for this step.
10. Lauroyl-KDO2-lipid IV(A) <=> KDO2-lipid A. Reaction R05075. No gene is listed for this step.

Siroheme biosynthesis, glutamyl-tRNA => siroheme (module M00846, partly present):
1. L-Glutamyl-tRNA(Glu) <=> (S)-4-Amino-5-oxopentanoate. Reaction R04109 (103488151, 103495355), as in step 2 of module M00121.
2. (S)-4-Amino-5-oxopentanoate <=> 5-Aminolevulinate. Reaction R02272 (103495361), as in step 3 of module M00121.
3. 5-Aminolevulinate <=> Porphobilinogen. Reaction R00036 (103485385), as in step 4 of module M00121.
4. Porphobilinogen <=> Hydroxymethylbilane. Reaction R00084 (103500345), as in step 5 of module M00121.
5. Hydroxymethylbilane <=> Uroporphyrinogen III. Reaction R03165 (103487917), as in step 6 of module M00121.
6. Uroporphyrinogen III <=> Precorrin 2. 2 S-Adenosyl-L-methionine + Uroporphyrinogen III <=> 2 S-Adenosyl-L-homocysteine + Precorrin 2 (R03194, EC 2.1.1.107). Catalysed by uroporphyrin-III C-methyltransferase: 103499894.
7. Precorrin 2 <=> Sirohydrochlorin. Reaction R03947. No gene is listed for this step.
8. Sirohydrochlorin <=> Siroheme. Siroheme + 2 H+ <=> Fe2+ + Sirohydrochlorin (R02864, EC 4.99.1.4). Catalysed by sirohydrochlorin ferrochelatase: 103498093.

Adenine ribonucleotide degradation, AMP => Urate (module M00958, partly present):
1. AMP <=> IMP. AMP + H2O <=> IMP + Ammonia (R00181, EC 3.5.4.6). Catalysed by AMP deaminase: 103502142.
2. IMP <=> Inosine. IMP + H2O <=> Inosine + Orthophosphate (R01126, EC 3.1.3.5). Catalysed by 5'/3'-nucleotidase: 103483713, 103490041.
3. From the substrate of step 1: AMP <=> Adenosine. AMP + H2O <=> Adenosine + Orthophosphate (R00183, EC 3.1.3.5). Catalysed by 5'/3'-nucleotidase: 103483713, 103490041.
4. Adenosine <=> Inosine. Reaction R01560. No gene is listed for this step.
5. Inosine <=> Hypoxanthine. Reaction R01863. No gene is listed for this step.
6. Hypoxanthine <=> Xanthine. Hypoxanthine + NAD+ + H2O <=> Xanthine + NADH + H+ (R01768, EC 1.17.1.4). Catalysed by xanthine dehydrogenase/oxidase: 103492036. Alternatively: Hypoxanthine + Oxygen + H2O <=> Xanthine + Hydrogen peroxide (R01769, EC 1.17.3.2). Catalysed by xanthine dehydrogenase/oxidase: 103492036.
7. Xanthine <=> Urate. Xanthine + NAD+ + H2O <=> Urate + NADH + H+ (R02103, EC 1.17.1.4). Catalysed by xanthine dehydrogenase/oxidase: 103492036. Alternatively: Xanthine + H2O + Oxygen <=> Urate + Hydrogen peroxide (R02107, EC 1.17.3.2). Catalysed by xanthine dehydrogenase/oxidase: 103492036.

Ubiquinone biosynthesis, eukaryotes, 4-hydroxybenzoate + polyprenyl-PP => ubiquinone (module M00128, partly present):
1. 4-Hydroxybenzoate + all-trans-Polyprenyl diphosphate <=> 4-Hydroxy-3-polyprenylbenzoate. all-trans-Polyprenyl diphosphate + 4-Hydroxybenzoate <=> 4-Hydroxy-3-polyprenylbenzoate + Diphosphate (R05000, EC 2.5.1.39). Catalysed by 4-hydroxybenzoate polyprenyltransferase: 103500358.
2. 4-Hydroxy-3-polyprenylbenzoate <=> 3,4-Dihydroxy-5-polyprenylbenzoate. 4-Hydroxy-3-polyprenylbenzoate + 2 Reduced [2Fe-2S] ferredoxin + Oxygen + 2 H+ <=> 3,4-Dihydroxy-5-polyprenylbenzoate + 2 Oxidized [2Fe-2S] ferredoxin + H2O (R08770, EC 1.14.15.45). Catalysed by 4-hydroxy-3-polyprenylbenzoate 5-hydroxylase / 2-methoxy-6-polyprenylphenol 4-hydroxylase: 103493132.
3. 3,4-Dihydroxy-5-polyprenylbenzoate <=> 3-Methoxy-4-hydroxy-5-polyprenylbenzoate. 3,4-Dihydroxy-5-polyprenylbenzoate + S-Adenosyl-L-methionine <=> 3-Methoxy-4-hydroxy-5-polyprenylbenzoate + S-Adenosyl-L-homocysteine (R08771, EC 2.1.1.114). Catalysed by polyprenyldihydroxybenzoate methyltransferase / 3-demethylubiquinol 3-O-methyltransferase: 103496335.
4. 3-Methoxy-4-hydroxy-5-polyprenylbenzoate <=> 2-Polyprenyl-6-methoxyphenol. 3-Methoxy-4-hydroxy-5-polyprenylbenzoate <=> 2-Polyprenyl-6-methoxyphenol + CO2 (R08772, EC 4.1.1.130). Catalysed by 4-hydroxy-3-methoxy-5-polyprenylbenzoate decarboxylase: 103488460.
5. 2-Polyprenyl-6-methoxyphenol <=> 2-Methoxy-6-all-trans-polyprenyl-1,4-benzoquinol. 2-Polyprenyl-6-methoxyphenol + 2 Reduced [2Fe-2S] ferredoxin + Oxygen + 2 H+ <=> 2-Methoxy-6-all-trans-polyprenyl-1,4-benzoquinol + 2 Oxidized [2Fe-2S] ferredoxin + H2O (R13426, EC 1.14.15.46). Catalysed by 4-hydroxy-3-polyprenylbenzoate 5-hydroxylase / 2-methoxy-6-polyprenylphenol 4-hydroxylase: 103493132.
6. 2-Methoxy-6-all-trans-polyprenyl-1,4-benzoquinol <=> 5-Methoxy-2-methyl-3-(all-trans-polyprenyl)benzene-1,4-diol. S-Adenosyl-L-methionine + 2-Methoxy-6-all-trans-polyprenyl-1,4-benzoquinol <=> S-Adenosyl-L-homocysteine + 5-Methoxy-2-methyl-3-(all-trans-polyprenyl)benzene-1,4-diol (R09737, EC 2.1.1.201). Catalysed by 2-methoxy-6-polyprenyl-1,4-benzoquinol methylase: 103501793.
7. 5-Methoxy-2-methyl-3-(all-trans-polyprenyl)benzene-1,4-diol => 2-Polyprenyl-3-methyl-6-methoxy-1,4-benzoquinone. Reaction R13456. No gene is listed for this step.
8. 2-Polyprenyl-3-methyl-6-methoxy-1,4-benzoquinone <=> 2-Polyprenyl-3-methyl-5-hydroxy-6-methoxy-1,4-benzoquinone. Reaction R13408. No gene is listed for this step.
9. 2-Polyprenyl-3-methyl-5-hydroxy-6-methoxy-1,4-benzoquinone <=> Ubiquinone. 2-Polyprenyl-3-methyl-5-hydroxy-6-methoxy-1,4-benzoquinone + S-Adenosyl-L-methionine <=> Ubiquinone + S-Adenosyl-L-homocysteine (R08781, EC 2.1.1.64). Catalysed by polyprenyldihydroxybenzoate methyltransferase / 3-demethylubiquinol 3-O-methyltransferase: 103496335.

Malonate semialdehyde pathway, propanoyl-CoA => acetyl-CoA (module M00013, partly present):
1. Propanoyl-CoA <=> Propenoyl-CoA. Propanoyl-CoA + Oxygen <=> Propenoyl-CoA + Hydrogen peroxide (R12356, EC 1.3.3.6). Catalysed by acyl-CoA oxidase: 103482592, 103486279, 103494416, 103496003.
2. Propenoyl-CoA <=> 3-Hydroxypropionyl-CoA. 3-Hydroxypropionyl-CoA <=> Propenoyl-CoA + H2O (R03045, EC 4.2.1.17). Catalysed by enoyl-CoA hydratase: 103497788.
3. 3-Hydroxypropionyl-CoA <=> 3-Hydroxypropanoate. 3-Hydroxypropanoate + CoA <=> 3-Hydroxypropionyl-CoA + H2O (R03158, EC 3.1.2.4). Catalysed by 3-hydroxyisobutyryl-CoA hydrolase: 103483400, 103491956, 103493749, 103497637, 103503054.
4. 3-Hydroxypropanoate <=> 3-Oxopropanoate. 3-Hydroxypropanoate + NAD+ <=> 3-Oxopropanoate + NADH + H+ (R01608, EC 1.1.1.59). Catalysed by 3-hydroxyisobutyrate/3-hydroxypropionate dehydrogenase: 103488390.
5. 3-Oxopropanoate <=> Acetyl-CoA. 3-Oxopropanoate + CoA + NAD+ <=> Acetyl-CoA + CO2 + NADH + H+ (R00705, EC 1.2.1.18, 1.2.1.27). Catalysed by malonate-semialdehyde dehydrogenase (acetylating) / methylmalonate-semialdehyde dehydrogenase: 103484921, 103495370. Alternatively: 3-Oxopropanoate + CoA + NADP+ <=> Acetyl-CoA + CO2 + NADPH + H+ (R00706, EC 1.2.1.18). Catalysed by malonate-semialdehyde dehydrogenase (acetylating) / methylmalonate-semialdehyde dehydrogenase: 103484921, 103495370.

Purine degradation, xanthine => urea (module M00546, partly present):
1. Xanthine <=> Urate. Reaction R02103 (103492036), as in step 7 of module M00958. Alternatively: Reaction R02107 (103492036), as in step 7 of module M00958.
2. Urate <=> 5-Hydroxyisourate. Urate + Oxygen + H2O <=> 5-Hydroxyisourate + Hydrogen peroxide (R02106, EC 1.7.3.3). Catalysed by urate oxidase: 103489372.
3. 5-Hydroxyisourate <=> 5-Hydroxy-2-oxo-4-ureido-2,5-dihydro-1H-imidazole-5-carboxylate. 5-Hydroxyisourate + H2O <=> 5-Hydroxy-2-oxo-4-ureido-2,5-dihydro-1H-imidazole-5-carboxylate (R06601, EC 3.5.2.17). Catalysed by 5-hydroxyisourate hydrolase / 2-oxo-4-hydroxy-4-carboxy-5-ureidoimidazoline decarboxylase: 103483398.
